One subsystem of Stanieria-Cyanosphaera (paromita98/RECONSTRUCTION-OF-GENOME-SCALE-METABOLIC-MODEL), a genome-scale metabolic model of Stanieria cyanosphaera: 19 reactions and 4 genes.

1. ATP:NAD+ 2'-phosphotransferase, EC 2.7.1.23
   ATP + NAD => H+ + ADP + NADP  (cytosol)
   Genes: NC_019748_1_163150_164061 or NC_019748_1_3612666_3611755

2. ATP:NADH 2'-phosphotransferase, EC 2.7.1.86, 2.7.1.96
   ATP + NADH => H+ + ADP + NADPH  (cytosol)

3. Isocitrate:NADP+ oxidoreductase (decarboxylating), EC 1.1.1.42
   NADP + Isocitrate => CO2 + 2-Oxoglutarate + NADPH  (cytosol)
   Genes: NC_019748_1_4218202_4216796

4. Acetaldehyde:NADP+ oxidoreductase, EC 1.2.1.5
   H2O + NADP + Acetaldehyde => 2 H+ + NADPH + Acetate  (cytosol)

5. D-glucose-6-phosphate:NADP+ 1-oxidoreductase, EC 1.1.1.49
   NADP + D-glucose-6-phosphate <=> H+ + NADPH + 6-phospho-D-glucono-1-5-lactone  (cytosol)
   Genes: NC_019748_1_3429457_3427973

6. beta-D-Glucose-6-phosphate:NADP+ 1-oxoreductase, EC 1.1.1.49
   NADP + beta-D-Glucose 6-phosphate <=> H+ + NADPH + 6-phospho-D-glucono-1-5-lactone  (cytosol)
   Genes: NC_019748_1_3429457_3427973

7. D-glucose-6-phosphate:NADP+ 1-oxidoreductase, EC 1.1.1.49
   NADP + 6-O-phosphonato-alpha-D-glucopyranose <=> H+ + NADPH + 6-phospho-D-glucono-1-5-lactone  (cytosol)
   Genes: NC_019748_1_3429457_3427973

8. Isocitrate:NADP+ oxidoreductase (decarboxylating), EC 1.1.1.42
   NADP + Isocitrate <=> H+ + NADPH + Oxalosuccinate  (cytosol)
   Genes: NC_019748_1_4218202_4216796

9. oxalosuccinate carboxy-lyase (2-oxoglutarate-forming), EC 1.1.1.42
   H+ + Oxalosuccinate => CO2 + 2-Oxoglutarate  (cytosol)
   Genes: NC_019748_1_4218202_4216796

10. Isocitrate:NADP+ oxidoreductase, EC 1.1.1.42
   NADP + D-threo-Isocitric acid <=> H+ + NADPH + Oxalosuccinate  (cytosol)
   Genes: NC_019748_1_4218202_4216796

11. Isocitrate:NADP+ oxidoreductase, EC 1.1.1.42
   NADP + D-erythro-Isocitric acid <=> H+ + NADPH + Oxalosuccinate  (cytosol)
   Genes: NC_019748_1_4218202_4216796

12. 6-Oxohexanoate:NADP oxidoreductase, EC 1.2.1.63
   H2O + NADP + 6-Oxohexanoate <=> 2 H+ + NADPH + Adipate  (cytosol)

13. NAD kinase (GTP), EC 2.7.1.23
   NAD + GTP => H+ + NADP + GDP  (cytosol)
   Genes: NC_019748_1_163150_164061 or NC_019748_1_3612666_3611755

14. NAD kinase (dATP), EC 2.7.1.23
   NAD + dATP => H+ + NADP + dADP  (cytosol)
   Genes: NC_019748_1_163150_164061 or NC_019748_1_3612666_3611755

15. NAD kinase (dGTP), EC 2.7.1.23
   NAD + dGTP => H+ + NADP + dGDP  (cytosol)
   Genes: NC_019748_1_163150_164061 or NC_019748_1_3612666_3611755

16. NAD kinase (dCTP), EC 2.7.1.23
   NAD + dCTP => H+ + NADP + dCDP  (cytosol)
   Genes: NC_019748_1_163150_164061 or NC_019748_1_3612666_3611755

17. NAD kinase (dTTP), EC 2.7.1.23
   NAD + TTP => H+ + NADP + dTDP  (cytosol)
   Genes: NC_019748_1_163150_164061 or NC_019748_1_3612666_3611755

18. Isocitrate:NADP+ oxidoreductase (decarboxylating), EC 1.1.1.42
   NADP + D-threo-Isocitric acid => CO2 + 2-Oxoglutarate + NADPH  (cytosol)
   Genes: NC_019748_1_4218202_4216796

19. Isocitrate:NADP+ oxidoreductase (decarboxylating), EC 1.1.1.42
   NADP + D-erythro-Isocitric acid => CO2 + 2-Oxoglutarate + NADPH  (cytosol)
   Genes: NC_019748_1_4218202_4216796

Subsystem: NAD/NADP-NADH/NADPH cytosolic interconversion (yeast)